BC01_69 (blhansen/GEM_method_review): Triacylglycerol Synthesis
Organism: an organism or community that the file does not name
5 reactions and 18 genes.
The model file names no subsystems; reactions are grouped by the subsystem or pathway that their identifiers have in BiGG, VMH, KEGG or MetaCyc, so a group may be only a fragment of its pathway.

- fatty acyl-CoA + sn-glycerol 3-phosphate(2-) => 1-lysophosphatidic acid + coenzyme A(4-) + 2 proton in the cytoplasm. glycerol-3-phosphate acyltransferase, encoded by HGNC:24865 or HGNC:25193.
- fatty acyl-CoA + 1-lysophosphatidic acid => coenzyme A(4-) + 6 proton + phosphatidate(2-) in the cytoplasm. 1-acylglycerol-3-phosphate O-acyltransferase 1, encoded by HGNC:20880 or HGNC:20885 or HGNC:20886 or HGNC:25193 or HGNC:324 or HGNC:325 or HGNC:326.
- water + triglyceride => fatty acid anion + diglyceride + proton in the extracellular space. lipase, encoded by HGNC:6619 or HGNC:6622 or HGNC:6623 or HGNC:6677 or HGNC:9155 or HGNC:9156.
- fatty acyl-CoA + diglyceride => coenzyme A(4-) + 4 proton + triglyceride in the cytoplasm. diacylglycerol acyltransferase, encoded by HGNC:16940 or HGNC:2843.
- water + triglyceride => fatty acid anion + diglyceride + proton in the cytoplasm. lipase, encoded by HGNC:1848 or HGNC:18590 or HGNC:6619 or HGNC:6677.